One subsystem of SRR9222082.asm1 (Gibbons-Lab/2021_microbiome_course_data), a genome-scale metabolic model of an organism or community that the file does not name: 4 reactions and 7 genes.
The model file names no subsystems; reactions are grouped by the subsystem or pathway that their identifiers have in BiGG, VMH, KEGG or MetaCyc, so a group may be only a fragment of its pathway.

1. Fatty acid biosynthesis (n-C14:1)
   Dodecanoyl-ACP (n-C12:0ACP) + 2 H+ + Malonyl-[acyl-carrier protein] + Nicotinamide adenine dinucleotide phosphate - reduced → Acyl carrier protein + CO2 + H2O + Nicotinamide adenine dinucleotide phosphate + Cis-tetradec-7-enoyl-[acyl-carrier protein] (n-C14:1)  (cytosol)
   Genes: (k141_12_58 and k141_17_31 and k141_45_122 and k141_45_126 and k141_45_209) or (k141_12_58 and k141_45_122 and k141_45_123 and k141_45_126 and k141_45_209)

2. B-ketoacyl synthetase (octadecanoate), EC 2.3.1.41
   Acetyl-CoA + 23 H+ + 8 Malonyl CoA + 16 Nicotinamide adenine dinucleotide phosphate - reduced → 8 CO2 + 9 Coenzyme A + 7 H2O + 16 Nicotinamide adenine dinucleotide phosphate + Octadecanoate (n-C18:0)  (cytosol)
   Genes: (k141_45_121 and k141_45_122 and k141_45_123 and k141_45_126) or (k141_12_58 and k141_45_121 and k141_45_122 and k141_45_123 and k141_45_126)

3. B-ketoacyl synthetase (n-C18:1)
   Acetyl-CoA + 22 H+ + 8 Malonyl CoA + 15 Nicotinamide adenine dinucleotide phosphate - reduced → 8 CO2 + 9 Coenzyme A + 7 H2O + 15 Nicotinamide adenine dinucleotide phosphate + Octadecenoate (n-C18:1)  (cytosol)
   Genes: (k141_45_121 and k141_45_122 and k141_45_123 and k141_45_126) or (k141_12_58 and k141_45_121 and k141_45_122 and k141_45_123 and k141_45_126)

4. B-ketoacyl synthetase (n-C16:1)
   Acetyl-CoA + 19 H+ + 7 Malonyl CoA + 13 Nicotinamide adenine dinucleotide phosphate - reduced → 7 CO2 + 8 Coenzyme A + 6 H2O + Hexadecenoate (n-C16:1) + 13 Nicotinamide adenine dinucleotide phosphate  (cytosol)
   Genes: (k141_45_121 and k141_45_122 and k141_45_123 and k141_45_126) or (k141_12_58 and k141_45_121 and k141_45_122 and k141_45_123 and k141_45_126)

Genes: k141_12_58, k141_17_31, k141_45_122, k141_45_126, k141_45_209, k141_45_123, k141_45_121

Subsystem: Fatty acid synthesis